A KEGG organism pathway
Organism: Cupriavidus sp. ISTL7 (Prokaryotes > Bacteria > Betaproteobacteria > Cupriavidus)
Derived from the reference map by orthology, which does not show that the pathway is active here.
Only part of this genome's gene assignments is listed here.

## Reactions
  Pyruvate + Thiamin diphosphate => 2-(alpha-Hydroxyethyl)thiamine diphosphate. Pyruvate + Thiamin diphosphate <=> 2-(alpha-Hydroxyethyl)thiamine diphosphate + CO2 (R00014, EC 1.2.4.1). Catalysed by pyruvate dehydrogenase E1 component: aceE (IC580_08415).
  2-(alpha-Hydroxyethyl)thiamine diphosphate + Enzyme N6-(lipoyl)lysine <=> [Dihydrolipoyllysine-residue acetyltransferase] S-acetyldihydrolipoyllysine + Thiamin diphosphate (R03270, EC 1.2.4.1). Catalysed by pyruvate dehydrogenase E1 component: aceE.
  Acetyl-CoA <=> Acetyl phosphate. Acetyl-CoA + Orthophosphate <=> CoA + Acetyl phosphate (R00230, EC 2.3.1.8). Catalysed by phosphate acetyltransferase: pta (IC580_21570).
  Oxaloacetate <=> (S)-Malate. (S)-Malate + NAD+ <=> Oxaloacetate + NADH + H+ (R00342, EC 1.1.1.37). Catalysed by malate dehydrogenase: IC580_09980.
  Pyruvate <=> Phosphoenolpyruvate. ATP + Pyruvate + H2O <=> AMP + Phosphoenolpyruvate + Orthophosphate (R00199, EC 2.7.9.2). Catalysed by pyruvate, water dikinase: ppsA (IC580_06130).
  Phosphoenolpyruvate => Pyruvate. ATP + Pyruvate <=> ADP + Phosphoenolpyruvate (R00200, EC 2.7.1.40). Catalysed by pyruvate kinase: pyk (IC580_11055).
  Acetate <=> Acetyl adenylate. ATP + Acetate <=> Diphosphate + Acetyl adenylate (R00316, EC 6.2.1.1). Catalysed by acetyl-CoA synthetase: acs (IC580_09530).
  Acetyl adenylate <=> Acetyl-CoA. Acetyl adenylate + CoA <=> AMP + Acetyl-CoA (R00236, EC 6.2.1.1). Catalysed by acetyl-CoA synthetase: acs.
  Acetyl-CoA => Acetoacetyl-CoA. 2 Acetyl-CoA <=> CoA + Acetoacetyl-CoA (R00238, EC 2.3.1.9). Catalysed by acetyl-CoA C-acetyltransferase: IC580_00455, IC580_08185, IC580_08205.
  Acetyl-CoA => Malonyl-CoA. ATP + Acetyl-CoA + HCO3- <=> ADP + Orthophosphate + Malonyl-CoA (R00742, EC 6.4.1.2). Catalysed by acetyl-CoA carboxylase carboxyl transferase subunit alpha: IC580_05235; acetyl-CoA carboxylase carboxyl transferase subunit beta: IC580_09885; acetyl-CoA carboxylase biotin carboxyl carrier protein: IC580_00855, IC580_12330.
  Acetyl-CoA <=> Acetate. Acetyl-CoA + Propanoate <=> Acetate + Propanoyl-CoA (R00928, EC 2.8.3.1). Catalysed by propionate CoA-transferase: IC580_10185.
  Phosphoenolpyruvate => Pyruvate. Nucleoside triphosphate + Pyruvate <=> NDP + Phosphoenolpyruvate (R02320, EC 2.7.1.40). Catalysed by pyruvate kinase: pyk.
  (S)-Malate <=> Fumarate. (S)-Malate <=> Fumarate + H2O (R01082, EC 4.2.1.2). Catalysed by fumarate hydratase, class I: IC580_09545; fumarate hydratase, class II: IC580_22665, fumC (IC580_23525).
  Acetaldehyde <=> Acetate. Acetaldehyde + NAD+ + H2O <=> Acetate + NADH + H+ (R00710, EC 1.2.1.3). Catalysed by aldehyde dehydrogenase (NAD+): IC580_06440, IC580_10430.
  (R)-S-Lactoylglutathione => (R)-Lactate. (R)-S-Lactoylglutathione + H2O <=> Glutathione + (R)-Lactate (R01736, EC 3.1.2.6). Catalysed by hydroxyacylglutathione hydrolase: IC580_14045.
  (R)-S-Lactoylglutathione <=> Methylglyoxal. (R)-S-Lactoylglutathione <=> Glutathione + Methylglyoxal (R02530, EC 4.4.1.5). Catalysed by lactoylglutathione lyase: gloA (IC580_11290).

This pathway is Pyruvate metabolism - Cupriavidus sp. ISTL7.
KEGG pathway cupr00620
Class: Metabolism > Carbohydrate metabolism
